UDP-N-acetylmuramoyl-pentapeptide biosynthesis III (meso-diaminopimelate containing) in an organism or community that the file does not name
Subsystem of akk_GCF_018847135.1 (Zhangjyfree/fast-mic-manuscript), a genome-scale metabolic model of an organism or community that the file does not name. It holds 8 reactions and 6 genes.

1. Phosphoenolpyruvate:UDP-N-acetyl-D-glucosamine 1-carboxyvinyl-transferase (rxn00461_c0), EC 2.5.1.7
   Phosphoenolpyruvate + UDP-N-acetylglucosamine → Phosphate + UDP-N-acetylglucosamine enolpyruvate  (cytosol)
   Genes: NZ_CP072025_1_2302

2. UDP-N-acetylmuramate:NADP+ oxidoreductase (rxn02284_c0), EC 1.3.1.98
   H+ + NADH + UDP-N-acetylglucosamine enolpyruvate → NAD + UDP-MurNAc  (cytosol)
   Genes: NZ_CP072025_1_744

3. UDP-N-acetylmuramate:L-alanine ligase (ADP-forming) (rxn02286_c0), EC 6.3.2.8
   ATP + L-Alanine + UDP-MurNAc → Phosphate + H+ + ADP + UDP-N-acetylmuramoyl-L-alanine  (cytosol)
   Genes: NZ_CP072025_1_744 or NZ_CP072025_1_770

4. UDP-N-acetylmuramate:NADP+ oxidoreductase (rxn02285_c0), EC 1.3.1.98
   H+ + NADPH + UDP-N-acetylglucosamine enolpyruvate → NADP + UDP-MurNAc  (cytosol)
   Genes: NZ_CP072025_1_744

5. D-AlanineD-Alanine ligase (ADP-forming) (rxn00851_c0), EC 6.3.2.4
   ATP + 2 D-Alanine → Phosphate + H+ + ADP + Ala-Ala  (cytosol)
   Genes: NZ_CP072025_1_745

6. UDP-N-acetylmuramoyl-L-alanyl-D-glutamyl-L-lysine:alanyl-D-alanine ligase (ADP-forming) (rxn03140_c0), EC 6.3.2.10
   ATP + Ala-Ala + UDP-N-acetylmuramoyl-L-alanyl-D-glutamyl-L-lysine → Phosphate + H+ + ADP + UDP-N-acetylmuramoyl-L-alanyl-D-glutamyl-L-lysyl-D-alanyl-D-alanine  (cytosol)
   Genes: NZ_CP072025_1_738

7. UDP-N-acetylmuramoyl-L-alanyl-D-glutamyl-meso-2,6-diaminoheptanedioate:D-alanyl-D-alanine ligase(ADP-forming) (rxn03164_c0), EC 6.3.2.10
   ATP + Ala-Ala + UDP-N-acetylmuramoyl-L-alanyl-D-gamma-glutamyl-meso-2-6-diaminopimelate → Phosphate + H+ + ADP + UDP-N-acetylmuramoyl-L-alanyl-D-glutamyl-6-carboxy-L-lysyl-D-alanyl- D-alanine  (cytosol)
   Genes: NZ_CP072025_1_738

8. UDP-N-acetylmuramoyl-L-alanyl-D-glutamate:(L)-meso-2,6-diaminoheptanedioate gamma-ligase (ADP-forming) (rxn02011_c0), EC 6.3.2.13
   ATP + meso-2,6-Diaminopimelate + UDP-N-acetylmuramoyl-L-alanyl-D-glutamate → Phosphate + H+ + ADP + UDP-N-acetylmuramoyl-L-alanyl-D-gamma-glutamyl-meso-2-6-diaminopimelate  (cytosol)
   Genes: NZ_CP072025_1_737